AGORA2 Bifidobacterium animalis lactis BB 12: Tryptophan metabolism
Organism: Bifidobacterium animalis lactis BB 12
9 reactions and 11 genes.

- chorismate + L-glutamine → anthranilate + L-glutamate + proton + Pyruvate in the cytosol. anthranilate synthase (EC 4.1.3.27), encoded by 552531.3.1275_1.peg or 552531.3.566_2.peg.
- anthranilate + 5-Phospho-alpha-D-ribose 1-diphosphate → Diphosphate + N-(5-Phospho-D-ribosyl)anthranilate in the cytosol. anthranilate phosphoribosyltransferase (EC 2.4.2.18), encoded by 552531.3.1588_5.peg.
- N-(5-Phospho-D-ribosyl)anthranilate ⇌ 1-(2-Carboxyphenylamino)-1-deoxy-D-ribulose 5-phosphate in the cytosol. phosphoribosylanthranilate isomerase (EC 5.3.1.24), encoded by 552531.3.95_7.peg.
- 1-(2-Carboxyphenylamino)-1-deoxy-D-ribulose 5-phosphate + proton → C-(3-Indolyl)-glycerol 3-phosphate + Carbon dioxide + Water in the cytosol. indole-3-glycerol-phosphate synthase (EC 4.1.1.48), encoded by 552531.3.1279_9_11.peg.
- C-(3-Indolyl)-glycerol 3-phosphate + L-serine → Glyceraldehyde 3-phosphate + Water + L-tryptophan in the cytosol. tryptophan synthase (indoleglycerol phosphate) (EC 4.2.1.20), encoded by 552531.3.1279_9_11.peg or 552531.3.1280_10.peg.
- 2-Oxoglutarate + L-tryptophan ⇌ L-glutamate + Indolepyruvate in the cytosol. tryptophan transaminase (EC 2.6.1.27), encoded by 552531.3.peg.99.
- C-(3-Indolyl)-glycerol 3-phosphate → Glyceraldehyde 3-phosphate + Indole in the cytosol. tryptophan synthase (indoleglycerol phosphate) (EC 4.1.2.8, 4.2.1.20), encoded by 552531.3.peg.1279 and 552531.3.peg.1280.
- Indole + L-serine → Water + L-tryptophan in the cytosol. tryptophan synthase (indole) (EC 4.2.1.122, 4.2.1.20), encoded by 552531.3.peg.1279 and 552531.3.peg.1280.
- chorismate + Ammonium → anthranilate + Water + proton + Pyruvate in the cytosol. anthranilate synthase 2 (EC 4.1.3.27), encoded by 552531.3.peg.1275 and 552531.5.peg.575.